Path2Models BMID000000142595: Selenocompound metabolism
Organism: Streptococcus dysgalactiae subsp. equisimilis (strain ATCC 12394 / D166B)
5 reactions and 4 genes.
The model assigns no subsystems; reactions are grouped by the KEGG pathway of their KEGG reaction, so a group may be only a fragment of its pathway. Arrows are two-way because the pipeline did not curate directions.

1. Hydrogen selenide:NADP+ oxidoreductase, EC 1.8.1.2, 1.8.1.9
   2 H(+) + 3 H2O + 3 NADP(+) + hydrogen selenide <=> 5 H(+) + selenous acid + 3 NADPH  (intracellular)
   Genes: SDE12394_04345 or SDE12394_08590
   KEGG R03596

2. Selenomethionine:tRNAMet ligase (AMP-forming), EC 6.1.1.10
   diphosphate(3-) + AMP + Sem-tRNA(Met) <=> L-selenomethionine + ATP + tRNA(Met)  (intracellular)
   Genes: SDE12394_02285
   KEGG R04773

3. L-selenocysteine selenide-lyase (L-alanine-forming), EC 4.4.1.16
   H(+) + L-alanine zwitterion + an oxidized electron acceptor + hydrogen selenide <=> AH2 + L-selenocysteine zwitterion  (intracellular)
   Genes: SDE12394_01640
   KEGG R03599

4. Se-methyl-L-selenocysteine methaneselenol-lyase (deaminating; pyruvate-forming), EC 4.4.1.16
   H2O + Se-methyl-L-selenocysteine zwitterion <=> NH4(+) + pyruvate + methylselenol  (intracellular)
   Genes: SDE12394_01640
   KEGG R09366

5. methaneselenol:NADP+ oxidoreductase, EC 1.8.1.9
   2 H2O + 2 NADP(+) + methylselenol <=> 2 H(+) + Methylselenic acid + 2 NADPH  (intracellular)
   Genes: SDE12394_04345 or SDE12394_08590
   KEGG R09372

Genes: SDE12394_04345, SDE12394_08590, SDE12394_02285, SDE12394_01640